One subsystem of B_wexlerae (DriesClose/Validation-PaRMMoSaHN), a genome-scale metabolic model of an organism or community that the file does not name: 43 reactions and 2 genes.

- H2O + NADP + 2,5-Dioxopentanoate <-> 2 H+ + 2-Oxoglutarate + NADPH in the cytosol. 2,5-dioxopentanoate:NADP+ 5-oxidoreductase (EC 1.2.1.3, 1.1.1.70), encoded by KMAKEL_18435. KEGG R00264; MetaNetX MNXR106443.
- H2O + NAD + Acetaldehyde -> 2 H+ + NADH + Acetate in the cytosol. Acetaldehyde:NAD+ oxidoreductase (EC 1.2.1.3, 1.1.1.70), encoded by KMAKEL_18435. KEGG R00710; MetaNetX MNXR95749.
- 2 H+ + NADH + beta-Alanine <-> H2O + NAD + 3-Aminopropanal in the cytosol. 3-aminopropanal:NAD+ oxidoreductase (EC 1.2.1.3, 1.1.1.70), encoded by KMAKEL_18435. KEGG R00904; MetaNetX MNXR95748.
- H2O + NAD + D-Glyceraldehyde -> 2 H+ + NADH + Glycerate in the cytosol. D-Glyceraldehyde:NAD+ oxidoreductase (EC 1.2.1.3, 1.1.1.70), encoded by KMAKEL_18435. KEGG R01752; MetaNetX MNXR100310.
- H2O + NADP + 4-Aminobutanal -> 2 H+ + NADPH + GABA in the cytosol. 4-Aminobutyraldehyde:NAD+ oxidoreductase (EC 1.2.1.3, 1.1.1.70), encoded by KMAKEL_18435. KEGG R01986; MetaNetX MNXR94991.
- H2O + O2 + Tryptamine -> H2O2 + NH3 + Indoleacetaldehyde in the cytosol. Tryptamine:oxygen oxidoreductase(deaminating)(flavin-containing) (EC 1.4.3.4, 1.4.3.9), encoded by KMAKEL_15475. KEGG R02173; MetaNetX MNXR104952.
- H2O + NAD + Indoleacetaldehyde <-> 2 H+ + NADH + Indoleacetate in the cytosol. Indole-3-acetaldehyde:NAD+ oxidoreductase (EC 1.2.1.3, 1.1.1.70), encoded by KMAKEL_18435. KEGG R02678; MetaNetX MNXR95744.
- H2O + O2 + Tyramine -> H2O2 + NH3 + 4-Hydroxyphenylacetaldehyde in the cytosol. Tyramine:oxygen oxidoreductase(deaminating)(flavin-containing) (EC 1.4.3.4, 1.4.3.9), encoded by KMAKEL_15475. KEGG R02382; MetaNetX MNXR104996.
- H2O + NAD + 4-Hydroxyphenylacetaldehyde <-> 2 H+ + NADH + 4-Hydroxyphenylacetate in the cytosol. 4-Hydroxyphenylacetaldehyde:NAD+ oxidoreductase (EC 1.2.1.29), encoded by KMAKEL_18435. MetaNetX MNXR95004.
- H2O + O2 + Aminoacetone -> H2O2 + NH3 + 2-Oxopropanal in the cytosol. Aminoacetone:oxygen oxidoreductase(deaminating)(flavin-containing) (EC 1.4.3.4, 1.4.3.9), encoded by KMAKEL_15475. KEGG R02529; MetaNetX MNXR95149.
- H2O + O2 + Arterenol -> H2O2 + NH3 + 3,4-Dihydroxymandelaldehyde in the cytosol. 4-[(1R)-2-Amino-1-hydroxyethyl]-1,2-benzenediol:oxygen oxidoreductase(deaminating)(flavin-containing) (EC 1.4.3.4, 1.4.3.9), encoded by KMAKEL_15475. KEGG R02532; MetaNetX MNXR94988.
- H2O + NAD + 3,4-Dihydroxymandelaldehyde <-> 2 H+ + NADH + Dihydroxymandelic acid in the cytosol. 3,4-Dihydroxymandelaldehyde:NAD+ oxidoreductase (EC 1.2.1.3, 1.1.1.70), encoded by KMAKEL_18435. KEGG R04882; MetaNetX MNXR109188.
- H2O + NAD + 4-Aminobutanal -> 2 H+ + NADH + GABA in the cytosol. 4-aminobutanal:NAD+ 1-oxidoreductase (EC 1.2.1.3, 1.1.1.70), encoded by KMAKEL_18435. KEGG R02549; MetaNetX MNXR95191.
- H2O + O2 + Phenethylamine -> H2O2 + NH3 + alpha-Tolualdehyde in the cytosol. Phenethylamine:oxygen oxidoreductase (deaminating) (EC 1.4.3.4, 1.4.3.9), encoded by KMAKEL_15475. KEGG R02613; MetaNetX MNXR102461.
- H2O + O2 + Serotonin -> H2O2 + NH3 + 5-Hydroxyindoleacetaldehyde in the cytosol. 5-Hydroxytryptamine:oxygen oxidoreductase(deaminating)(flavin-containing) (EC 1.4.3.4, 1.4.3.9), encoded by KMAKEL_15475. KEGG R02908; MetaNetX MNXR95082.
- H2O + NAD + 5-Hydroxyindoleacetaldehyde <-> 2 H+ + NADH + 5-Hydroxyindoleacetate in the cytosol. 5-Hydroxyindoleacetaldehyde:NAD+ oxidoreductase (EC 1.2.1.3, 1.1.1.70), encoded by KMAKEL_18435. KEGG R04903; MetaNetX MNXR109205.
- H2O + O2 + L-Adrenaline -> H2O2 + Methanamine + 3,4-Dihydroxymandelaldehyde in the cytosol. 4-[(1R)-1-Hydroxy-2-(methylamino)ethyl]-1,2-benzenediol:oxygen oxidoreductase(deaminating)(flavin-containing) (EC 1.4.3.4, 1.4.3.9), encoded by KMAKEL_15475. KEGG R02919; MetaNetX MNXR107825.
- H2O + NAD + 2-Propyn-1-al <-> 2 H+ + NADH + Propynoate in the cytosol. 2-Propyn-1-al:NAD+ oxidoreductase (EC 1.2.1.3, 1.1.1.70), encoded by KMAKEL_18435. KEGG R02940; MetaNetX MNXR107839.
- 2 H2O + NAD + Glucurone -> 3 H+ + NADH + D-Glucarate in the cytosol. D-Glucuronolactone:NAD+ oxidoreductase (EC 1.2.1.3, 1.1.1.70), encoded by KMAKEL_18435. KEGG R02957; MetaNetX MNXR95753.
- H2O + NAD + 4-Trimethylammoniobutanal <-> 2 H+ + NADH + gamma-butyrobetaine in the cytosol. 4-Trimethylammoniobutanal:NAD+ 1-oxidoreductase (EC 1.2.1.3, 1.1.1.70), encoded by KMAKEL_18435. KEGG R03283; MetaNetX MNXR108074.
- H2O + NAD + 3-Oxo-2-methylpropanoate <-> 2 H+ + NADH + Methylmalonate in the cytosol. (S)-Methylmalonate semialdehyde:NAD+ oxidoreductase (EC 1.2.1.3, 1.1.1.70), encoded by KMAKEL_18435.
- H2O + O2 + N-Acetylputrescine -> H2O2 + NH3 + N4-Acetylaminobutanal in the cytosol. N-Acetylputrescine:oxygen oxidoreductase(deaminating)(flavin-containing) (EC 1.4.3.4, 1.4.3.9), encoded by KMAKEL_15475. KEGG R04025; MetaNetX MNXR95900.
- H2O + NAD + N4-Acetylaminobutanal <-> 2 H+ + NADH + 4-Acetamidobutanoate in the cytosol. N4-Acetylaminobutanal:NAD+ oxidoreductase (EC 1.2.1.3, 1.1.1.70), encoded by KMAKEL_18435. KEGG R05050; MetaNetX MNXR101805.
- H2O + NAD + Imidazole acetaldehyde <-> 2 H+ + NADH + 4-Imidazoleacetate in the cytosol. Imidazole acetaldehyde:NAD+ oxidoreductase (EC 1.2.1.3, 1.1.1.70), encoded by KMAKEL_18435. KEGG R04065; MetaNetX MNXR95745.
- H2O + O2 + Dopamine -> H2O2 + NH3 + Protocatechuatealdehyde in the cytosol. 4-(2-Aminoethyl)-1,2-benzenediol:oxygen oxidoreductase(deaminating)(flavin-containing) (EC 1.4.3.4, 1.4.3.9), encoded by KMAKEL_15475. KEGG R04300; MetaNetX MNXR94989.
- H2O + NAD + Protocatechuatealdehyde <-> 2 H+ + NADH + Homoprotocatechuate in the cytosol. 3,4-Dihydroxyphenylacetaldehyde:NAD+ oxidoreductase (EC 1.2.1.3, 1.1.1.70), encoded by KMAKEL_18435. KEGG R03300; MetaNetX MNXR94831.
- H2O + NAD + 3alpha,7alpha-Dihydroxy-5beta-cholestan-26-al <-> 2 H+ + NADH + 3alpha,7alpha-Dihydroxy-5beta-cholestanate in the cytosol. 3alpha,7alpha-Dihydroxy-5beta-cholestan-26-al:NAD+ oxidoreductase (EC 1.2.1.3, 1.1.1.70), encoded by KMAKEL_18435. KEGG R04506; MetaNetX MNXR108934.
- H2O + O2 + 3-Methylhistamine -> H2O2 + NH3 + Methylimidazoleacetaldehyde in the cytosol. N-Methylhistamine:oxygen oxidoreductase (deaminating) (copper-containing) (EC 1.4.3.4, 1.4.3.9), encoded by KMAKEL_15475. KEGG R04674; MetaNetX MNXR109037.
- H2O + O2 + 3-Methoxytyramine -> H2O2 + NH3 + 3-Methoxy-4-hydroxyphenylacetaldehyde in the cytosol. 3-Methoxytyramine:oxygen oxidoreductase (deaminating) (copper-containing) (EC 1.4.3.4, 1.4.3.9), encoded by KMAKEL_15475. KEGG R04890; MetaNetX MNXR94931.
- H2O + O2 + L-Normetanephrine -> H2O2 + NH3 + 3-Methoxy-4-hydroxyphenylglycolaldehyde in the cytosol. L-Normetanephrine:oxygen oxidoreductase (deaminating) (copper-containing) (EC 1.4.3.4, 1.4.3.9), encoded by KMAKEL_15475. KEGG R04893; MetaNetX MNXR109198.
- H2O + NAD + 3-Methoxy-4-hydroxyphenylglycolaldehyde <-> 2 H+ + NADH + Vanillylmandelic acid in the cytosol. 3-Methoxy-4-hydroxyphenylglycolaldehyde:NAD+ oxidoreductase (EC 1.2.1.3, 1.1.1.70), encoded by KMAKEL_18435. KEGG R04891; MetaNetX MNXR109196.
- H2O + O2 + L-Metanephrine -> H2O2 + Methanamine + 3-Methoxy-4-hydroxyphenylglycolaldehyde in the cytosol. L-Metanephrine:oxygen oxidoreductase (deaminating) (flavin-containing) (EC 1.4.3.4, 1.4.3.9), encoded by KMAKEL_15475. KEGG R04894; MetaNetX MNXR109199.
- O2 + 3-Hydroxykynurenamine -> H2O2 + NH3 + Quinoline-4,8-diol in the cytosol. 3-Hydroxykynurenamine:oxygen oxidoreductase(deaminating)(flavin-containing) (EC 1.4.3.4, 1.4.3.9), encoded by KMAKEL_15475. KEGG R04907; MetaNetX MNXR94907.
- O2 + 5-Hydroxykynurenamine -> H2O2 + NH3 + Quinoline-4,6-diol in the cytosol. 5-Hydroxykynurenamine:oxygen oxidoreductase(deaminating)(flavin-containing) (EC 1.4.3.4, 1.4.3.9), encoded by KMAKEL_15475.
- H2O + NAD + 2-Chloroethanal <-> 2 H+ + NADH + Chloroacetic acid in the cytosol. Chloroacetaldehyde:NAD+ oxidoreductase (EC 1.2.1.3, 1.1.1.70), encoded by KMAKEL_18435. KEGG R05286; MetaNetX MNXR109457.
- H2O + NAD + Perillaldehyde <-> 2 H+ + NADH + Perillic acid in the cytosol. Aldehyde:NAD+ oxidoreductase (EC 1.2.1.3, 1.1.1.70), encoded by KMAKEL_18435. KEGG R06366; MetaNetX MNXR110183.
- H2O + NAD + octanal <-> 2 H+ + NADH + octanoate in the cytosol. 1-octanal dehydrogenase (NAD+) (EC 1.2.1.3, 1.1.1.70), encoded by KMAKEL_18435. MetaNetX MNXR95760.
- H2O + NAD + 1-Octanal <-> 2 H+ + NADH + octanoate in the cytosol. fatty aldehyde dehydrogenase (EC 1.2.1.3, 1.1.1.70), encoded by KMAKEL_18435.
- H2O + O2 + Didemethylcitalopram -> H2O2 + NH3 + Citalopram aldehyde in the cytosol. didemethylcitalopram:oxygen oxidoreductase(deaminating)(flavin-containing) (EC 1.4.3.4, 1.4.3.9), encoded by KMAKEL_15475. KEGG R08348; MetaNetX MNXR97217.
- H2O + O2 + Citalopram -> H2O2 + Citalopram aldehyde + (CH3)2NH in the cytosol. Citalopram:oxygen oxidoreductase(deaminating)(flavin-containing) (EC 1.4.3.4, 1.4.3.9), encoded by KMAKEL_15475. KEGG R08346; MetaNetX MNXR111897.
- H2O + O2 + Demethylcitalopram -> H2O2 + Methanamine + Citalopram aldehyde in the cytosol. Demethylcitalopram:oxygen oxidoreductase(deaminating)(flavin-containing) (EC 1.4.3.4, 1.4.3.9), encoded by KMAKEL_15475. KEGG R08347; MetaNetX MNXR111898.
- H2O + NADP + Acetaldehyde -> 2 H+ + NADPH + Acetate in the cytosol. aldehyde dehydrogenase, putative / antiquitin, putative (EC 1.2.1.3, 1.1.1.70), encoded by KMAKEL_18435.
- H2O + NAD + 3-Butyn-1-al <-> 2 H+ + NADH + 3-Butynoate in the cytosol. 3-Butyn-1-al:NAD+ oxidoreductase (EC 1.2.1.3, 1.1.1.70), encoded by KMAKEL_18435.

Subsystem: aromatic biogenic amine degradation (bacteria)